# Sulfur relay system - Janthinobacterium sp. B9-8
KEGG pathway jab04122
Organism: Janthinobacterium sp. B9-8 (Prokaryotes > Bacteria > Betaproteobacteria > Janthinobacterium)
The steps and any description are KEGG's general ones. This genome's genes are matched to them by orthology.
Class: Genetic Information Processing > Folding, sorting and degradation

Ubiquitin and ubiquitin-like proteins (Ubls) are signalling messengers that control many cellular functions, such as cell proliferation, apoptosis, and DNA repair. It is suggested that Ub-protein modification evolved from prokaryotic sulfurtransfer systems. Molybdenum cofactor (Moco) and thiamin are sulfur-containing cofactors whose biosynthesis includes a key sulfur transfer step that uses unique sulfur carrier proteins, MoaD and ThiS. Ubiquitin, MoaD, and ThiS are all structurally related proteins whose C-termini are activated through adenylation by homologous E1-like enzymes. s2T biosynthesis may share similar chemistry with Moco and thiamin synthesis. In Saccharomyces cerevisiae, Urm1 and Uba4 function as part of a ubl protein conjugation system, though they have sequence homology to bacterial sulfur-transfer enzymes and the ability to function in sulfur transfer.

Interactions and regulation (reference wiring, genes placed by orthology):
  VN23_11335 [iscS] activates VN23_05730 [TST].
  VN23_11335 [iscS] activates VN23_16010 [tusA].
  VN23_18220 [moaD] binds VN23_13730 [moeB].
  VN23_18220 [moaD] activates VN23_18225 [MOCS2B].
  VN23_11335 [iscS] activates VN23_13730 [moeB].

Genes:
  VN23_11335: cysteine desulfurase IscS [K04487; EC 2.8.1.7]
  VN23_05730: 3-mercaptopyruvate sulfurtransferase [K01011; EC 2.8.1.1, 2.8.1.2]
  VN23_16010: hypothetical protein [K04085; EC 2.8.1.-]
  mnmA (VN23_15270): tRNA 2-thiouridine(34) synthase MnmA [K00566; EC 2.8.1.13]
  VN23_18225: hypothetical protein [K03635; EC 2.8.1.12]
  VN23_08025: cyclic pyranopterin phosphate synthase MoaA [K03639; EC 4.1.99.22]
  VN23_18220: molybdopterin synthase sulfur carrier subunit [K03636]
  VN23_13730: molybdopterin-synthase adenylyltransferase [K21029; EC 2.7.7.80]
  moaC (VN23_18230): cyclic pyranopterin monophosphate synthase accessory protein [K03637; EC 4.6.1.17]
  mogA (VN23_05655): molybdopterin adenylyltransferase [K03831; EC 2.7.7.75]
  VN23_01505: thiamine biosynthesis protein ThiS [K03154]
